Porphyrin and chlorophyll metabolism in Mycobacteroides abscessus ATCC 19977
Subsystem of KBase model GCF_000069185.1, a genome-scale metabolic model of Mycobacteroides abscessus ATCC 19977. It holds 36 reactions and 26 genes.
The model file names no subsystems; reactions are grouped by the subsystem or pathway that their identifiers have in BiGG, VMH, KEGG or MetaCyc, so a group may be only a fragment of its pathway.

reaction | equation | compartment | EC | gene rule | PMID
rxn03384_c0: Uroporphyrinogen I carboxy-lyase | 4 H+ + UroporphyrinogenI ⇌ 4 CO2 + CoproporphyrinogenI | cytosol | 4.1.1.37 | hemE [MAB_2986c] | -
rxn02775_c0: S-Adenosyl-L-methionine:precorrin-4 C20-methyltransferase | S-Adenosyl-L-methionine + Precorrin 2 ⇌ S-Adenosyl-homocysteine + H+ + Precorrin 3A | cytosol | 2.1.1.130 | MAB_RS11210 [MAB_2198c] | -
rxn03534_c0: Precorrin 5 <=> Precorrin 6X | H2O + S-Adenosyl-L-methionine + Precorrin 5 ⇌ S-Adenosyl-homocysteine + Acetate + 2 H+ + Precorrin 6A | cytosol | 2.1.1.152 | cobF [MAB_1037] | -
rxn04048_c0: cobalt-precorrin-4 methyltransferase | S-Adenosyl-L-methionine + Cobalt-precorrin 4 ⇌ S-Adenosyl-homocysteine + H+ + Cobalt-precorrin 5 | cytosol | 2.1.1.133 | cobM [MAB_2196] | -
rxn03514_c0: S-adenosyl-L-methionine:precorrin-4 C11 methyltransferase | S-Adenosyl-L-methionine + Precorrin 4 ⇌ S-Adenosyl-homocysteine + H+ + Precorrin 5 | cytosol | 2.1.1.133 | cobM [MAB_2196] | -
rxn03513_c0: S-Adenosyl-L-methionine:precorrin-3B C17-methyltransferase | S-Adenosyl-L-methionine + Precorrin 3B ⇌ S-Adenosyl-homocysteine + 2 H+ + Precorrin 4 | cytosol | 2.1.1.131 | MAB_RS11210 [MAB_2198c] | -
rxn04047_c0: precorrin-3B C17-methyltransferase | S-Adenosyl-L-methionine + Cobalt-precorrin 3 ⇌ S-Adenosyl-homocysteine + Cobalt-precorrin 4 | cytosol | 2.1.1.131 | MAB_RS11210 [MAB_2198c] | -
rxn00029_c0: 5-aminolevulinate hydro-lyase (adding 5-aminolevulinate and cyclizing; porphobilinogen-forming) | 2 5-Aminolevulinate → 2 H2O + H+ + Porphobilinogen | cytosol | 4.2.1.24 | hemB [MAB_3990c] | -
rxn00060_c0: porphobilinogen:(4-[2-carboxyethyl]-3-[carboxymethyl]pyrrol-2-yl)methyltransferase (hydrolysing) | H2O + 4 Porphobilinogen → 4 NH3 + Hydroxymethylbilane | cytosol | 2.5.1.61, 4.3.1.8 | hemC [MAB_3992c] | -
rxn02264_c0: Hydroxymethylbilane hydro-lyase(cyclizing) | Hydroxymethylbilane ⇌ H2O + UroporphyrinogenIII | cytosol | 4.2.1.75 | MAB_RS20240 [MAB_3991c] | -
rxn02288_c0: Uroporphyrinogen-III carboxy-lyase | 4 H+ + UroporphyrinogenIII ⇌ 4 CO2 + CoproporphyrinogenIII | cytosol | 4.1.1.37 | hemE [MAB_2986c] | -
rxn02303_c0: Coproporphyrinogen:oxygen oxidoreductase(decarboxylating) | O2 + 2 H+ + CoproporphyrinogenIII ⇌ 2 H2O + 2 CO2 + ProtoporphyrinogenIX | cytosol | 1.3.3.3 | hemW [MAB_1663] | -
rxn02304_c0: Protoporphyrinogen-IX:oxygen oxidoreductase | 3 O2 + 2 ProtoporphyrinogenIX ⇌ 6 H2O + 2 Protoporphyrin | cytosol | 1.3.3.4 | MAB_RS15145 [MAB_2985c] | -
rxn00224_c0: protoheme ferro-lyase (protoporphyrin-forming) | Protoporphyrin + Fe2+ ⇌ Heme + 2 H+ | cytosol | 4.99.1.1 | MAB_RS13810 [MAB_2721c] | -
rxn08707_c0: protoheme IX farnesyltransferase | H2O + Heme + Farnesyldiphosphate ⇌ PPi + H+ + hemeO | cytosol | 2.5.1.- | MAB_RS13995 [MAB_2758c] | -
rxn04385_c0: L-threonine-O-3-phosphate carboxy-lyase | H+ + L-Threonine phosphate → CO2 + (R)-1-Aminopropan-2-yl phosphate | cytosol | 4.1.1.81 | cobC [MAB_1902] | -
rxn04384_c0: adenosylcobyric acid:(R)-1-aminopropan-2-yl phosphate ligase | ATP + (R)-1-Aminopropan-2-yl phosphate + Adenosylcobyric acid ⇌ ADP + Phosphate + H+ + Adenosyl cobinamide phosphate | cytosol | 6.3.1.10 | MAB_RS09720 [MAB_1898] | -
rxn03536_c0: Adenosyl cobinamide kinase | ATP + Adenosyl cobinamide ⇌ ADP + H+ + Adenosyl cobinamide phosphate | cytosol | 2.7.1.156 | MAB_RS10005 [MAB_1954c] | -
rxn03537_c0: Adenosyl cobinamide phosphate guanyltransferase | GTP + Adenosyl cobinamide phosphate ⇌ PPi + H+ + Adenosylcobinamide-GDP | cytosol | 2.7.7.62 | MAB_RS10005 [MAB_1954c] | -
rxn03538_c0: Adenosylcobalamin 5'-phosphate synthase | alpha-Ribazole + Adenosylcobinamide-GDP ⇌ H+ + GMP + Calomide | cytosol | 2.7.8.26 | MAB_RS09995 [MAB_1952c] | -
rxn04413_c0: rxn04413 | GTP + Adenosyl cobinamide ⇌ GDP + H+ + Adenosyl cobinamide phosphate | cytosol | 2.7.1.156 | MAB_RS10005 [MAB_1954c] | -
rxn01629_c0: (S)-4-Amino-5-oxopentanoate 4,5-aminomutase | 5-Aminolevulinate ⇌ L-Glutamate1-semialdehyde | cytosol | 5.4.3.8 | hemL [MAB_3978c] | -
rxn06591_c0: L-glutamate-semialdehyde: NADP+ oxidoreductase(L-glutamyl-tRNA(Glu)-forming) | NADPH + H+ + L-Glutamyl-tRNA-Glu ⇌ NADP + L-Glutamate1-semialdehyde + tRNA-Glu | cytosol | 1.2.1.70 | MAB_RS20250 [MAB_3993c] | -
rxn06937_c0: L-Glutamate:tRNA(Glu) ligase (AMP-forming) | ATP + L-Glutamate + tRNA-Glu → PPi + AMP + H+ + L-Glutamyl-tRNA-Glu | cytosol | 6.1.1.17, 6.1.1.24 | gltX [MAB_3298c] | -
rxn04052_c0: precorrin-8X methylmutase | 2 H+ + Cobalt-precorrin 8 ⇌ Cobyrinate | cytosol | 5.4.1.2, 5.4.99.60 | MAB_RS11215 [MAB_2199c] | -
rxn11650_c0: cob(II)yrinic acid-a,c-diamide:FMN oxidoreductase | FMNH2 + 2 Cob(II)yrinate diamide ⇌ FMN + 3 H+ + 2 Cob(I)yrinate diamide | cytosol | 1.16.8.1 | bluB [MAB_3351c] | -
rxn03535_c0: ATP:cob(I)yrinic acid-a,c-diamide Cobeta-adenosyltransferase | ATP + H+ + Cob(I)yrinate diamide ⇌ Triphosphate + Adenosyl cobyrinate diamide | cytosol | 2.5.1.17 | cobO [MAB_3156c] | -
rxn05029_c0: ATP:cobinamide Cobeta-adenosyltransferase | ATP + H+ + Cobinamide ⇌ Triphosphate + Adenosyl cobinamide | cytosol | 2.5.1.17 | cobO [MAB_3156c] | -
rxn05054_c0: adenosylcobyric acid:(R)-1-aminopropan-2-ol ligase (ADP-forming) | ATP + 1-Aminopropan-2-ol + Adenosylcobyric acid ⇌ ADP + Phosphate + H+ + Adenosyl cobinamide | cytosol | 6.3.1.10 | MAB_RS09720 [MAB_1898] | -
rxn03540_c0: adenosylcobyric acid synthase (glutamine-hydrolysing) | 4 H2O + 4 ATP + 4 L-Glutamine + Adenosyl cobyrinate diamide ⇌ 4 ADP + 4 Phosphate + 4 L-Glutamate + 4 H+ + Adenosylcobyric acid | cytosol | 6.3.5.10 | MAB_RS16040 [MAB_3163c] | -
rxn02897_c0: Nicotinate-nucleotide:dimethylbenzimidazole phospho-D-ribosyltransferase | Nicotinate ribonucleotide + Dimethylbenzimidazole ⇌ H+ + Niacin + alpha-Ribazole 5'-phosphate | cytosol | 2.4.2.21 | cobT [MAB_1953c] | -
rxn03150_c0: alpha-ribazole 5-phosphate phosphatase | H2O + alpha-Ribazole 5'-phosphate → Phosphate + alpha-Ribazole | cytosol | 3.1.3.73 | - | -
rxn02056_c0: S-Adenosyl-L-methionine:uroporphyrin-III C-methyltransferase | 2 H+ + Siroheme ⇌ Sirohydrochlorin + Fe2+ | cytosol | 4.99.1.4 | MAB_RS08550 [MAB_1658c] | -
rxn00056_c0: Fe(II):oxygen oxidoreductase | O2 + 4 H+ + 4 Fe2+ ⇌ 2 H2O + 4 fe3 | cytosol | 1.16.3.1 | MAB_RS19770 [MAB_3900c] and MAB_RS23965 [MAB_4735] | -
rxn03512_c0: Precorrin 8X 11,12-methylmutase | 3 H+ + Precorrin 8 ⇌ Hydrogenobyrinate | cytosol | 5.4.1.2, 5.4.99.61 | MAB_RS11215 [MAB_2199c] | -
rxn02774_c0: S-Adenosyl-L-methionine:uroporphyrin-III C-methyltransferase | NAD + Precorrin 2 → NADH + 2 H+ + Sirohydrochlorin | cytosol | 1.3.1.76 | - | -

Genes: cobF, hemE, cobM, MAB_RS09720, MAB_RS11210, hemC, MAB_RS20240, cobO, gltX, hemB, cobC, MAB_RS10005, hemL, MAB_RS16040, MAB_RS11215, MAB_RS13995, bluB, hemW, MAB_RS09995, MAB_RS15145, MAB_RS19770, MAB_RS23965, cobT, MAB_RS08550, MAB_RS20250, MAB_RS13810